Metabolic pathways - Staphylococcus warneri (part 5 of 6)
KEGG pathway swa01100
Organism: Staphylococcus warneri (Prokaryotes > Bacteria > Bacilli > Staphylococcus)
Genes are placed on KEGG's reference pathway by orthology. The organism may not use every step.

Further reactions
* Xanthosine 5'-phosphate <=> Xanthosine. Xanthosine 5'-phosphate + H2O <=> Xanthosine + Orthophosphate (R02719, EC 3.1.3.5). Catalysed by 5'-nucleotidase / UDP-sugar diphosphatase: A284_10540.
* Xanthosine <=> Xanthine. Xanthosine + Orthophosphate <=> Xanthine + alpha-D-Ribose 1-phosphate (R02297, EC 2.4.2.1). Catalysed by purine-nucleoside phosphorylase: deoD.
* dGTP <=> dGMP. dGTP + H2O <=> dGMP + Diphosphate (R01855, EC 3.6.1.-). Catalysed by XTP/dITP diphosphohydrolase: A284_08115.
* Deoxyguanosine <=> dGMP. ATP + Deoxyguanosine <=> ADP + dGMP (R01967, EC 2.7.1.113). Catalysed by deoxyguanosine kinase: A284_10515.
* Deoxyguanosine <=> dGMP. dGMP + H2O <=> Deoxyguanosine + Orthophosphate (R01968, EC 3.1.3.5). Catalysed by 5'-nucleotidase / UDP-sugar diphosphatase: A284_10540.
* Deoxyguanosine <=> Guanine. Deoxyguanosine + Orthophosphate <=> Guanine + 2-Deoxy-D-ribose 1-phosphate (R01969, EC 2.4.2.1). Catalysed by purine-nucleoside phosphorylase: deoD.
* GTP <=> dGTP. GTP + Formate <=> dGTP + CO2 + H2O (R11633, EC 1.1.98.6). Catalysed by ribonucleoside-triphosphate reductase (formate): A284_01350.
* Dihydrofolate <=> Folate. Dihydrofolate + NAD+ <=> Folate + NADH + H+ (R02235, EC 1.5.1.3). Catalysed by dihydrofolate reductase: A284_06510.
* Folate <=> Tetrahydrofolate. Tetrahydrofolate + 2 NAD+ <=> Folate + 2 NADH + 2 H+ (R00937, EC 1.5.1.3). Catalysed by dihydrofolate reductase: A284_06510.
* Folinic acid <=> 5,10-Methenyltetrahydrofolate. ATP + Folinic acid + H+ <=> ADP + Orthophosphate + 5,10-Methenyltetrahydrofolate (R02301, EC 6.3.3.2). Catalysed by 5-formyltetrahydrofolate cyclo-ligase: A284_05965.
* Tetrahydrofolate <=> 10-Formyltetrahydrofolate. L-Methionyl-tRNA + 10-Formyltetrahydrofolate <=> Tetrahydrofolate + N-Formylmethionyl-tRNA (R03940, EC 2.1.2.9). Catalysed by methionyl-tRNA formyltransferase: A284_07535.
* Tetrahydrofolate <=> 5,10-Methenyltetrahydrofolate. 5'-Phosphoribosylglycinamide + 5,10-Methenyltetrahydrofolate + H2O <=> 5'-Phosphoribosyl-N-formylglycinamide + Tetrahydrofolate (R04326, EC 2.1.2.2). Catalysed by phosphoribosylglycinamide formyltransferase 1: A284_08465.
* Folate <=> Tetrahydrofolate. Tetrahydrofolate + 2 NADP+ <=> Folate + 2 NADPH + 2 H+ (R00940, EC 1.5.1.3). Catalysed by dihydrofolate reductase: A284_06510.
* Dihydrofolate <=> Folate. Dihydrofolate + NADP+ <=> Folate + NADPH + H+ (R02236, EC 1.5.1.3). Catalysed by dihydrofolate reductase: A284_06510.
* P1,P4-Bis(5'-adenosyl)tetraphosphate <=> ADP. P1,P4-Bis(5'-adenosyl)tetraphosphate + H2O <=> 2 ADP (R00125, EC 3.6.1.41). Catalysed by bis(5'-nucleosyl)-tetraphosphatase (symmetrical): A284_05755.
* Adenosine <=> Adenine. Adenosine + Orthophosphate <=> Adenine + alpha-D-Ribose 1-phosphate (R01561, EC 2.4.2.1). Catalysed by purine-nucleoside phosphorylase: deoD; purine-nucleoside/S-methyl-5'-thioadenosine phosphorylase / adenosine deaminase: A284_07680.
* AMP <=> Adenine. AMP + Diphosphate <=> Adenine + 5-Phospho-alpha-D-ribose 1-diphosphate (R00190, EC 2.4.2.7). Catalysed by adenine phosphoribosyltransferase: A284_05570.
* dATP <=> dADP. dATP + Pyruvate <=> dADP + Phosphoenolpyruvate (R01138, EC 2.7.1.40). Catalysed by pyruvate kinase: A284_05305.
* dADP <=> dAMP. ATP + dAMP <=> ADP + dADP (R01547, EC 2.7.4.3). Catalysed by adenylate kinase: adk.
* dAMP <=> Deoxyadenosine. dAMP + H2O <=> Deoxyadenosine + Orthophosphate (R02088, EC 3.1.3.5). Catalysed by 5'-nucleotidase / UDP-sugar diphosphatase: A284_10540.
* Deoxyadenosine <=> Adenine. Deoxyadenosine + Orthophosphate <=> Adenine + 2-Deoxy-D-ribose 1-phosphate (R02557, EC 2.4.2.1). Catalysed by purine-nucleoside phosphorylase: deoD.
* dAMP <=> Deoxyadenosine. ATP + Deoxyadenosine <=> ADP + dAMP (R02089, EC 2.7.1.76). Catalysed by deoxyadenosine/deoxycytidine kinase: A284_10520.
* ATP <=> dATP. ATP + Formate <=> dATP + CO2 + H2O (R11634, EC 1.1.98.6). Catalysed by ribonucleoside-triphosphate reductase (formate): A284_01350.
* L-Methionine <=> L-Methionine S-oxide. L-Methionine + Thioredoxin disulfide + H2O <=> L-Methionine S-oxide + Thioredoxin (R02025, EC 1.8.4.14). Catalysed by L-methionine (R)-S-oxide reductase: A284_05205.
* 1-(5'-Phosphoribosyl)-5-amino-4-imidazolecarboxamide <=> 5-Amino-4-imidazolecarboxyamide. 1-(5'-Phosphoribosyl)-5-amino-4-imidazolecarboxamide + Diphosphate <=> 5-Amino-4-imidazolecarboxyamide + 5-Phospho-alpha-D-ribose 1-diphosphate (R04378, EC 2.4.2.7). Catalysed by adenine phosphoribosyltransferase: A284_05570.
* Hypoxanthine <=> Deoxyinosine. Deoxyinosine + Orthophosphate <=> Hypoxanthine + 2-Deoxy-D-ribose 1-phosphate (R02748, EC 2.4.2.1). Catalysed by purine-nucleoside phosphorylase: deoD.
* IMP <=> Hypoxanthine. IMP + Diphosphate <=> Hypoxanthine + 5-Phospho-alpha-D-ribose 1-diphosphate (R01132, EC 2.4.2.8). Catalysed by hypoxanthine phosphoribosyltransferase: A284_10800.
* IMP <=> GMP. IMP + Ammonia + NADP+ <=> GMP + NADPH + H+ (R01134, EC 1.7.1.7). Catalysed by GMP reductase: A284_06945.
* Dimethylallyl diphosphate <=> tRNA containing 6-isopentenyladenosine. Dimethylallyl diphosphate + tRNA adenine <=> Diphosphate + tRNA containing 6-isopentenyladenosine (R01122, EC 2.5.1.75). Catalysed by tRNA dimethylallyltransferase: miaA (A284_07105).
* 3-Methyl-2-oxobutanoic acid <=> L-Valine. L-Valine + H2O + NAD+ <=> 3-Methyl-2-oxobutanoic acid + Ammonia + NADH + H+ (R01434, EC 1.4.1.9). Catalysed by leucine dehydrogenase: A284_11065.
* 3-Methyl-2-oxobutanoic acid <=> [Dihydrolipoyllysine-residue (2-methylpropanoyl)transferase] S-(2-methylpropanoyl)dihydrolipoyllysine. 3-Methyl-2-oxobutanoic acid + Enzyme N6-(lipoyl)lysine <=> [Dihydrolipoyllysine-residue (2-methylpropanoyl)transferase] S-(2-methylpropanoyl)dihydrolipoyllysine + CO2 (R01701, EC 1.2.4.4). Catalysed by 2-oxoisovalerate dehydrogenase E1 component subunit alpha: A284_06145; 2-oxoisovalerate dehydrogenase E1 component subunit beta: A284_06150.
* 2-Oxobutanoate <=> Propanoyl-CoA. 2-Oxobutanoate + CoA <=> Propanoyl-CoA + Formate (R06987, EC 2.3.1.54). Catalysed by formate C-acetyltransferase: A284_00780.
* 2-Oxobutanoate <=> 2-(alpha-Hydroxypropyl)thiamine diphosphate. 2-Oxobutanoate + Thiamin diphosphate <=> 2-(alpha-Hydroxypropyl)thiamine diphosphate + CO2 (R10996, EC 1.2.4.4). Catalysed by 2-oxoisovalerate dehydrogenase E1 component subunit alpha: A284_06145; 2-oxoisovalerate dehydrogenase E1 component subunit beta: A284_06150.
* 2-(alpha-Hydroxypropyl)thiamine diphosphate <=> Enzyme N6-(S-propyldihydrolipoyl)lysine. 2-(alpha-Hydroxypropyl)thiamine diphosphate + Enzyme N6-(lipoyl)lysine <=> Enzyme N6-(S-propyldihydrolipoyl)lysine + Thiamin diphosphate (R10997, EC 1.2.4.4). Catalysed by 2-oxoisovalerate dehydrogenase E1 component subunit alpha: A284_06145; 2-oxoisovalerate dehydrogenase E1 component subunit beta: A284_06150.
* (S)-3-Methyl-2-oxopentanoic acid <=> L-Isoleucine. L-Isoleucine + NAD+ + H2O <=> (S)-3-Methyl-2-oxopentanoic acid + Ammonia + NADH + H+ (R02196, EC 1.4.1.9). Catalysed by leucine dehydrogenase: A284_11065.
* (S)-3-Methyl-2-oxopentanoic acid <=> [Dihydrolipoyllysine-residue (2-methylpropanoyl)transferase] S-(2-methylbutanoyl)dihydrolipoyllysine. (S)-3-Methyl-2-oxopentanoic acid + Enzyme N6-(lipoyl)lysine <=> [Dihydrolipoyllysine-residue (2-methylpropanoyl)transferase] S-(2-methylbutanoyl)dihydrolipoyllysine + CO2 (R04225, EC 1.2.4.4). Catalysed by 2-oxoisovalerate dehydrogenase E1 component subunit alpha: A284_06145; 2-oxoisovalerate dehydrogenase E1 component subunit beta: A284_06150.
* (S)-2-Methylbutanoyl-CoA <=> [Dihydrolipoyllysine-residue (2-methylpropanoyl)transferase] S-(2-methylbutanoyl)dihydrolipoyllysine. (S)-2-Methylbutanoyl-CoA + Enzyme N6-(dihydrolipoyl)lysine <=> CoA + [Dihydrolipoyllysine-residue (2-methylpropanoyl)transferase] S-(2-methylbutanoyl)dihydrolipoyllysine (R03174, EC 2.3.1.168). Catalysed by 2-oxoisovalerate dehydrogenase E2 component (dihydrolipoyl transacylase): A284_06155.
* D-Fructose <=> D-Fructose 6-phosphate. ATP + D-Fructose <=> ADP + D-Fructose 6-phosphate (R00760, EC 2.7.1.4). Catalysed by fructokinase: A284_04245.
* D-Fructose 1-phosphate <=> Glycerone phosphate. D-Fructose 1-phosphate <=> Glycerone phosphate + D-Glyceraldehyde (R02568, EC 4.1.2.13). Catalysed by fructose-bisphosphate aldolase, class I: A284_01445; fructose-bisphosphate aldolase, class II: A284_03840.
* D-Fructose 1-phosphate <=> D-Fructose 1,6-bisphosphate. ATP + D-Fructose 1-phosphate <=> ADP + D-Fructose 1,6-bisphosphate (R13203, EC 2.7.1.56). Catalysed by 1-phosphofructokinase: A284_09810.
* D-Fructose <=> D-Fructose 1-phosphate. Protein N(pi)-phospho-L-histidine + D-Fructose <=> Protein histidine + D-Fructose 1-phosphate (R03232, EC 2.7.1.202). Catalysed by fructose PTS system EIIBC or EIIC component: A284_09805.
* alpha-D-Glucose <=> beta-D-Glucose (R01602, EC 5.1.3.3). Catalysed by aldose 1-epimerase: A284_02835.
* beta-D-Glucose <=> beta-D-Glucose 6-phosphate. ATP + beta-D-Glucose <=> ADP + beta-D-Glucose 6-phosphate (R01600, EC 2.7.1.2). Catalysed by glucokinase: A284_05980.
* alpha-D-Glucose 6-phosphate <=> alpha-D-Glucose. Protein N(pi)-phospho-L-histidine + D-Glucose <=> Protein histidine + alpha-D-Glucose 6-phosphate (R02738, EC 2.7.1.199). Catalysed by sugar PTS system EIIA component: A284_06530; glucose PTS system EIICBA or EIICB component: A284_01770.
* CMP <=> Cytidine. CMP + H2O <=> Cytidine + Orthophosphate (R00511, EC 3.1.3.5). Catalysed by 5'-nucleotidase / UDP-sugar diphosphatase: A284_10540.
* Cytidine <=> Uridine. Cytidine + H2O <=> Uridine + Ammonia (R01878, EC 3.5.4.5). Catalysed by cytidine deaminase: A284_05875.
* Cytidine <=> Cytosine. Cytidine + Orthophosphate <=> Cytosine + alpha-D-Ribose 1-phosphate (R02296, EC 2.4.2.2). Catalysed by pyrimidine-nucleoside phosphorylase: A284_03780.
* CMP <=> Cytidine. ATP + Cytidine <=> ADP + CMP (R00513, EC 2.7.1.48). Catalysed by uridine kinase: A284_05685.
* CMP <=> Cytidine. UTP + Cytidine <=> UDP + CMP (R00516). Catalysed by uridine kinase: A284_05685.
* CMP <=> Cytidine. GTP + Cytidine <=> GDP + CMP (R00517, EC 2.7.1.48). Catalysed by uridine kinase: A284_05685.
* CMP <=> Cytidine. dATP + Cytidine <=> dADP + CMP (R01548). Catalysed by uridine kinase: A284_05685.
* CMP <=> Cytidine. dGTP + Cytidine <=> dGDP + CMP (R02091). Catalysed by uridine kinase: A284_05685.
* CMP <=> Cytidine. dCTP + Cytidine <=> dCDP + CMP (R02371). Catalysed by uridine kinase: A284_05685.
* CMP <=> Cytidine. dUTP + Cytidine <=> dUDP + CMP (R02372). Catalysed by uridine kinase: A284_05685.
* CDP <=> CMP. ATP + CMP <=> ADP + CDP (R00512, EC 2.7.4.25). Catalysed by CMP/dCMP kinase: cmk (A284_06295).
* dUDP <=> dUMP. ATP + dUMP <=> ADP + dUDP (R02098, EC 2.7.4.9). Catalysed by dTMP kinase: tmk.
* dUMP <=> dCMP. dCMP + H2O <=> dUMP + Ammonia (R01663, EC 3.5.4.12). Catalysed by dCMP deaminase: A284_05775.
* dUTP <=> UTP. UTP + Formate <=> dUTP + CO2 + H2O (R11635, EC 1.1.98.6). Catalysed by ribonucleoside-triphosphate reductase (formate): A284_01350.
* CTP <=> dCTP. CTP + Formate <=> dCTP + CO2 + H2O (R11636, EC 1.1.98.6). Catalysed by ribonucleoside-triphosphate reductase (formate): A284_01350.
* D-Lysine <=> 6-Amino-2-oxohexanoate. D-Lysine + 2-Oxo acid <=> 6-Amino-2-oxohexanoate + D-Amino acid (R02851, EC 2.6.1.21). Catalysed by D-alanine transaminase: A284_05030.
* L-Serine <=> Dehydroalanine. L-Serine <=> Dehydroalanine + H2O (R00590, EC 4.3.1.17). Catalysed by L-serine dehydratase: A284_01850, A284_01855.
* L-Serine <=> 5,10-Methylenetetrahydromethanopterin. L-Serine + 5,6,7,8-Tetrahydromethanopterin <=> 5,10-Methylenetetrahydromethanopterin + Glycine + H2O (R09099, EC 2.1.2.1). Catalysed by glycine hydroxymethyltransferase: glyA.
* Chitobiose <=> N-Acetyl-D-glucosamine. Chitobiose + H2O <=> 2 N-Acetyl-D-glucosamine (R00022, EC 3.2.1.52). Catalysed by beta-N-acetylhexosaminidase: A284_11520.
* Uroporphyrinogen I <=> Coproporphyrinogen I. Uroporphyrinogen I <=> Coproporphyrinogen I + 4 CO2 (R04972, EC 4.1.1.37). Catalysed by uroporphyrinogen decarboxylase: hemE.
* Heme <=> Heme O. Heme + H2O + trans,trans-Farnesyl diphosphate <=> Heme O + Diphosphate (R07411, EC 2.5.1.141). Catalysed by heme o synthase: A284_08250.
* Heme O <=> Heme A. Heme O + H2O + 2 Acceptor <=> Heme A + 2 Reduced acceptor (R07412, EC 1.17.99.9). Catalysed by heme a synthase: A284_08255.
* Hydroxyproline <=> L-1-Pyrroline-3-hydroxy-5-carboxylate. Hydroxyproline + NAD+ <=> L-1-Pyrroline-3-hydroxy-5-carboxylate + NADH + H+ (R03291, EC 1.5.1.2). Catalysed by pyrroline-5-carboxylate reductase: A284_06200.
* Hydroxyproline <=> L-1-Pyrroline-3-hydroxy-5-carboxylate. Hydroxyproline + NADP+ <=> L-1-Pyrroline-3-hydroxy-5-carboxylate + NADPH + H+ (R03293, EC 1.5.1.2). Catalysed by pyrroline-5-carboxylate reductase: A284_06200.
* alpha-D-Ribose 1-phosphate <=> D-Ribose 5-phosphate (R01057, EC 5.4.2.2, 5.4.2.7). Catalysed by phosphoglucomutase: A284_02050; phosphopentomutase: A284_03785.
* UMP <=> Uridine. UMP + H2O <=> Uridine + Orthophosphate (R00963, EC 3.1.3.5). Catalysed by 5'-nucleotidase / UDP-sugar diphosphatase: A284_10540.
* UMP <=> Uracil. UMP + Diphosphate <=> Uracil + 5-Phospho-alpha-D-ribose 1-diphosphate (R00966, EC 2.4.2.9). Catalysed by uracil phosphoribosyltransferase: upp (A284_03905); pyrimidine operon attenuation protein / uracil phosphoribosyltransferase: A284_07620.
* UMP <=> Uridine. UTP + Uridine <=> UDP + UMP (R00967). Catalysed by uridine kinase: A284_05685.
* UMP <=> Uridine. GTP + Uridine <=> GDP + UMP (R00968, EC 2.7.1.48). Catalysed by uridine kinase: A284_05685.
* UMP <=> Uridine. ITP + Uridine <=> IDP + UMP (R00970). Catalysed by uridine kinase: A284_05685.
* UMP <=> Uridine. dGTP + Uridine <=> dGDP + UMP (R01880). Catalysed by uridine kinase: A284_05685.
* UMP <=> Uridine. dTTP + Uridine <=> dTDP + UMP (R02097). Catalysed by uridine kinase: A284_05685.
* UMP <=> Uridine. dCTP + Uridine <=> dCDP + UMP (R02327). Catalysed by uridine kinase: A284_05685.
* UMP <=> Uridine. dUTP + Uridine <=> dUDP + UMP (R02332). Catalysed by uridine kinase: A284_05685.
* Thiamin diphosphate <=> Thiamin monophosphate. Thiamin diphosphate + H2O <=> Thiamin monophosphate + Orthophosphate (R00615, EC 3.6.1.-). Catalysed by ribosome biogenesis GTPase / thiamine phosphate phosphatase: A284_07510.
* Thiamin diphosphate <=> Thiamin triphosphate. Thiamin diphosphate + ADP <=> Thiamin triphosphate + AMP (R11319, EC 2.7.4.3). Catalysed by adenylate kinase: adk.
* Inositol 1-phosphate <=> myo-Inositol. Inositol 1-phosphate + H2O <=> myo-Inositol + Orthophosphate (R01185, EC 3.1.3.25). Catalysed by myo-inositol-1(or 4)-monophosphatase: A284_02990, A284_08295.
* Links Menaquinol and Menaquinone. 2 Menaquinol + Oxygen + n H+ <=> 2 Menaquinone + 2 H2O + n H+ (R09492, EC 7.1.1.5). Catalysed by cytochrome aa3-600 menaquinol oxidase subunit II: A284_08525; cytochrome aa3-600 menaquinol oxidase subunit I: A284_08530; cytochrome aa3-600 menaquinol oxidase subunit III: A284_08535; cytochrome aa3-600 menaquinol oxidase subunit IV: A284_08540.
* Menaquinone <=> Menaquinol. Menaquinone + H+ + NADH <=> Menaquinol + NAD+ (R02964, EC 1.6.5.2). Catalysed by NAD(P)H dehydrogenase (quinone): A284_12342.
* 2-Polyprenyl-6-methoxy-1,4-benzoquinone <=> 2-Polyprenyl-3-methyl-6-methoxy-1,4-benzoquinone. 2-Polyprenyl-6-methoxy-1,4-benzoquinone + S-Adenosyl-L-methionine <=> 2-Polyprenyl-3-methyl-6-methoxy-1,4-benzoquinone + S-Adenosyl-L-homocysteine (R08774). Catalysed by demethylmenaquinone methyltransferase / 2-methoxy-6-polyprenyl-1,4-benzoquinol methylase: ubiE.
* Links Ubiquinol and Ubiquinone. 2 Ubiquinol + Oxygen + 4 H+ <=> 2 Ubiquinone + 2 H2O + 4 H+ (R11325, EC 7.1.1.7). Catalysed by cytochrome bd ubiquinol oxidase subunit I: A284_08400; cytochrome bd ubiquinol oxidase subunit II: A284_08395.
* L-Homocysteine <=> Hydrogen sulfide. L-Homocysteine + H2O <=> Hydrogen sulfide + Ammonia + 2-Oxobutanoate (R01283, EC 4.4.1.2). Catalysed by cystathionine gamma-lyase / homocysteine desulfhydrase: A284_11085.
* UDP-N-acetylmuramoyl-L-alanyl-gamma-D-glutamyl-meso-2,6-diaminopimelate <=> UDP-N-acetylmuramoyl-L-alanyl-D-glutamyl-6-carboxy-L-lysyl-D-alanyl-D-alanine. ATP + UDP-N-acetylmuramoyl-L-alanyl-gamma-D-glutamyl-meso-2,6-diaminopimelate + D-Alanyl-D-alanine <=> ADP + Orthophosphate + UDP-N-acetylmuramoyl-L-alanyl-D-glutamyl-6-carboxy-L-lysyl-D-alanyl-D-alanine (R04617, EC 6.3.2.10). Catalysed by UDP-N-acetylmuramoyl-tripeptide--D-alanyl-D-alanine ligase: A284_04060.
* UDP-N-acetylmuramoyl-L-alanyl-D-glutamyl-6-carboxy-L-lysyl-D-alanyl-D-alanine <=> Undecaprenyl-diphospho-N-acetylmuramoyl-L-alanyl-D-glutamyl-meso-2,6-diaminopimeloyl-D-alanyl-D-alanine. UDP-N-acetylmuramoyl-L-alanyl-D-glutamyl-6-carboxy-L-lysyl-D-alanyl-D-alanine + di-trans,poly-cis-Undecaprenyl phosphate <=> UMP + Undecaprenyl-diphospho-N-acetylmuramoyl-L-alanyl-D-glutamyl-meso-2,6-diaminopimeloyl-D-alanyl-D-alanine (R05630, EC 2.7.8.13). Catalysed by phospho-N-acetylmuramoyl-pentapeptide-transferase: mraY (A284_07705).
* Undecaprenyl-diphospho-N-acetylmuramoyl-L-alanyl-D-glutamyl-meso-2,6-diaminopimeloyl-D-alanyl-D-alanine <=> Undecaprenyl-diphospho-N-acetylmuramoyl-(N-acetylglucosamine)-L-alanyl-D-glutamyl-meso-2,6-diaminopimeloyl-D-alanyl-D-alanine. Undecaprenyl-diphospho-N-acetylmuramoyl-L-alanyl-D-glutamyl-meso-2,6-diaminopimeloyl-D-alanyl-D-alanine + UDP-N-acetyl-alpha-D-glucosamine <=> Undecaprenyl-diphospho-N-acetylmuramoyl-(N-acetylglucosamine)-L-alanyl-D-glutamyl-meso-2,6-diaminopimeloyl-D-alanyl-D-alanine + UDP (R05032, EC 2.4.1.227). Catalysed by UDP-N-acetylglucosamine--N-acetylmuramyl-(pentapeptide) pyrophosphoryl-undecaprenol N-acetylglucosamine transferase: murG (A284_06550).
* Sucrose <=> D-Glucose + D-Fructose. Sucrose + H2O <=> D-Fructose + D-Glucose (R00801, EC 3.2.1.20, 3.2.1.26). Catalysed by alpha-glucosidase: A284_06180; beta-fructofuranosidase: A284_04240.
* alpha,alpha'-Trehalose 6-phosphate <=> D-Glucose. H2O + alpha,alpha'-Trehalose 6-phosphate <=> D-Glucose + D-Glucose 6-phosphate (R00837, EC 3.2.1.93). Catalysed by trehalose-6-phosphate hydrolase: A284_10980.
* D-Glucuronolactone <=> D-Glucarate. D-Glucuronolactone + NAD+ + 2 H2O <=> D-Glucarate + NADH + H+ (R02957, EC 1.2.1.3). Catalysed by aldehyde dehydrogenase (NAD+): A284_01890, A284_03855.
* O-Succinyl-L-homoserine <=> 2-Oxobutanoate. O-Succinyl-L-homoserine + H2O <=> 2-Oxobutanoate + Succinate + Ammonia (R00999, EC 2.5.1.48). Catalysed by cystathionine gamma-synthase: A284_11420.
* O-Succinyl-L-homoserine <=> L-Homocysteine. O-Succinyl-L-homoserine + Hydrogen sulfide <=> L-Homocysteine + Succinate (R01288, EC 2.5.1.48). Catalysed by cystathionine gamma-synthase: A284_11420.
* Indole-3-acetaldehyde <=> Indole-3-acetate. Indole-3-acetaldehyde + NAD+ + H2O <=> Indole-3-acetate + NADH + H+ (R02678, EC 1.2.1.3). Catalysed by aldehyde dehydrogenase (NAD+): A284_01890, A284_03855.
* 3-Hydroxyanthranilate <=> Cinnavalininate. 2 3-Hydroxyanthranilate + 4 Oxygen <=> Cinnavalininate + 2 Superoxide + 2 Hydrogen peroxide + 2 H+ (R02670, EC 1.11.1.6). Catalysed by catalase: A284_06960.
* Nicotinate D-ribonucleotide <=> Nicotinate. Nicotinate D-ribonucleotide + Diphosphate + ADP + Orthophosphate <=> Nicotinate + 5-Phospho-alpha-D-ribose 1-diphosphate + ATP + H2O + H+ (R01724, EC 6.3.4.21). Catalysed by nicotinate phosphoribosyltransferase: A284_04435.
* Nicotinate D-ribonucleotide <=> Nicotinate D-ribonucleoside. Nicotinate D-ribonucleotide + H2O <=> Nicotinate D-ribonucleoside + Orthophosphate (R03346, EC 3.1.3.5). Catalysed by 5'-nucleotidase / UDP-sugar diphosphatase: A284_10540.
* Nicotinate D-ribonucleoside <=> Nicotinate. Nicotinate D-ribonucleoside + Orthophosphate <=> Nicotinate + alpha-D-Ribose 1-phosphate + H+ (R02295, EC 2.4.2.1). Catalysed by purine-nucleoside phosphorylase: deoD.
* NAD+ <=> NADP+. ATP + NAD+ <=> ADP + NADP+ (R00104, EC 2.7.1.23). Catalysed by NAD+ kinase: ppnK (A284_08740).
* NAD+ <=> Nicotinamide. NAD+ + Histone N6-acetyl-L-lysine + H2O <=> Nicotinamide + Histone-L-lysine + O-Acetyl-ADP-ribose + H+ (R10633, EC 2.3.1.286). Catalysed by NAD-dependent protein deacetylase/lipoamidase: A284_03495.
* NAD+ <=> Nicotinamide. NAD+ + Protein N6-acetyl-L-lysine + H2O <=> Nicotinamide + Protein lysine + O-Acetyl-ADP-ribose + H+ (R10634, EC 2.3.1.286). Catalysed by NAD-dependent protein deacetylase/lipoamidase: A284_03495.
* dGDP <=> dGTP. dGTP + Pyruvate <=> dGDP + Phosphoenolpyruvate (R01858, EC 2.7.1.40). Catalysed by pyruvate kinase: A284_05305.
* dGDP <=> dGMP. ATP + dGMP <=> ADP + dGDP (R02090, EC 2.7.4.8). Catalysed by guanylate kinase: gmk.
* dCDP <=> dCMP. ATP + dCMP <=> ADP + dCDP (R01665, EC 2.7.4.25). Catalysed by CMP/dCMP kinase: cmk.
* 4-Methyl-2-oxopentanoate <=> L-Leucine. L-Leucine + H2O + NAD+ <=> 4-Methyl-2-oxopentanoate + Ammonia + NADH + H+ (R01088, EC 1.4.1.9). Catalysed by leucine dehydrogenase: A284_11065.
* Links Enzyme N6-(lipoyl)lysine + 4-Methyl-2-oxopentanoate and [Dihydrolipoyllysine-residue (2-methylpropanoyl)transferase] S-(3-methylbutanoyl)dihydrolipoyllysine. 4-Methyl-2-oxopentanoate + Enzyme N6-(lipoyl)lysine <=> [Dihydrolipoyllysine-residue (2-methylpropanoyl)transferase] S-(3-methylbutanoyl)dihydrolipoyllysine + CO2 (R01702, EC 1.2.4.4). Catalysed by 2-oxoisovalerate dehydrogenase E1 component subunit alpha: A284_06145; 2-oxoisovalerate dehydrogenase E1 component subunit beta: A284_06150.
* L-Alanine <=> Pyruvate. L-Alanine + NAD+ + H2O <=> Pyruvate + Ammonia + NADH + H+ (R00396, EC 1.4.1.1). Catalysed by alanine dehydrogenase: A284_05250.
* L-Alanine <=> D-Alanine (R00401, EC 5.1.1.1). Catalysed by alanine racemase: A284_04090, A284_06650.
* 2,3-Dihydroxytoluene <=> 2-Hydroxy-6-keto-2,4-heptadienoate. 2,3-Dihydroxytoluene + Oxygen <=> 2-Hydroxy-6-keto-2,4-heptadienoate (R04089, EC 1.13.11.2). Catalysed by catechol 2,3-dioxygenase: A284_01915, A284_07645.
* Formate <=> CO2. Formate + NAD+ <=> H+ + CO2 + NADH (R00519, EC 1.17.1.9). Catalysed by formate dehydrogenase major subunit: A284_03000.
* L-Citrulline <=> L-Arginine. L-Arginine + H2O <=> L-Citrulline + Ammonia (R00552, EC 3.5.3.6). Catalysed by arginine deiminase: A284_00615.
* N(omega)-Hydroxyarginine <=> Nitric oxide. 2 N(omega)-Hydroxyarginine + Reduced flavodoxin + 2 Oxygen <=> 2 L-Citrulline + 2 Nitric oxide + Oxidized flavodoxin + 2 H2O (R11713, EC 1.14.14.47). Catalysed by nitric-oxide synthase, bacterial: A284_04430.
* D-Arginine <=> 5-Guanidino-2-oxopentanoate. D-Arginine + 2-Oxo acid <=> 5-Guanidino-2-oxopentanoate + D-Amino acid (R02924, EC 2.6.1.21). Catalysed by D-alanine transaminase: A284_05030.
* L-Arginine <=> N(omega)-Hydroxyarginine. 2 L-Arginine + 2 Reduced flavodoxin + 2 Oxygen <=> 2 N(omega)-Hydroxyarginine + 2 Oxidized flavodoxin + 2 H2O (R11712, EC 1.14.14.47). Catalysed by nitric-oxide synthase, bacterial: A284_04430.
* L-Citrulline <=> L-Arginine. 2 L-Arginine + 3 Reduced flavodoxin + 4 Oxygen <=> 2 L-Citrulline + 2 Nitric oxide + 3 Oxidized flavodoxin + 4 H2O (R11711, EC 1.14.14.47). Catalysed by nitric-oxide synthase, bacterial: A284_04430.
* Indole <=> L-Tryptophan. L-Serine + Indole <=> L-Tryptophan + H2O (R00674, EC 4.2.1.20). Catalysed by tryptophan synthase alpha chain: trpA; tryptophan synthase beta chain: A284_06775.
* Pyridoxamine phosphate <=> Pyridoxamine. ATP + Pyridoxamine <=> ADP + Pyridoxamine phosphate (R02493, EC 2.7.1.35). Catalysed by pyridoxine kinase: A284_10410.
* D-Glucono-1,5-lactone <=> beta-D-Glucose. beta-D-Glucose + NAD+ <=> D-Glucono-1,5-lactone + NADH + H+ (R01520, EC 1.1.1.47). Catalysed by glucose 1-dehydrogenase: A284_03280.
* D-Glucono-1,5-lactone <=> beta-D-Glucose. beta-D-Glucose + NADP+ <=> D-Glucono-1,5-lactone + NADPH + H+ (R01521, EC 1.1.1.47). Catalysed by glucose 1-dehydrogenase: A284_03280.
* D-Gluconic acid <=> 6-Phospho-D-gluconate. ATP + D-Gluconic acid <=> ADP + 6-Phospho-D-gluconate (R01737, EC 2.7.1.12). Catalysed by gluconokinase: A284_02020.
* O-Phospho-L-serine <=> L-Cysteine. O-Phospho-L-serine + Hydrogen sulfide <=> L-Cysteine + Orthophosphate (R07274, EC 2.5.1.47). Catalysed by cysteine synthase: A284_10785.
* Thiamine <=> 5-(2-Hydroxyethyl)-4-methylthiazole + 4-Amino-5-hydroxymethyl-2-methylpyrimidine. Thiamine + H2O <=> 4-Amino-5-hydroxymethyl-2-methylpyrimidine + 5-(2-Hydroxyethyl)-4-methylthiazole + H+ (R02133, EC 3.5.99.2). Catalysed by thiaminase (transcriptional activator TenA): A284_03995.
* N-Formyl-4-amino-5-aminomethyl-2-methylpyrimidine <=> 4-Amino-5-aminomethyl-2-methylpyrimidine. N-Formyl-4-amino-5-aminomethyl-2-methylpyrimidine + H2O <=> 4-Amino-5-aminomethyl-2-methylpyrimidine + Formate (R11313, EC 3.5.1.-). Catalysed by formylaminopyrimidine deformylase: A284_02110.
* 4-Amino-5-aminomethyl-2-methylpyrimidine <=> 4-Amino-5-hydroxymethyl-2-methylpyrimidine. 4-Amino-5-aminomethyl-2-methylpyrimidine + H2O <=> 4-Amino-5-hydroxymethyl-2-methylpyrimidine + Ammonia (R09993, EC 3.5.99.2). Catalysed by thiaminase (transcriptional activator TenA): A284_03995.
* Thymine <=> Thymidine. Thymidine + Orthophosphate <=> Thymine + 2-Deoxy-D-ribose 1-phosphate (R01570, EC 2.4.2.2). Catalysed by pyrimidine-nucleoside phosphorylase: A284_03780.
* Thymidine <=> dTMP. ATP + Thymidine <=> ADP + dTMP (R01567, EC 2.7.1.21). Catalysed by thymidine kinase: A284_03870.
* Thymidine <=> dTMP. dTMP + H2O <=> Thymidine + Orthophosphate (R01569, EC 3.1.3.5). Catalysed by 5'-nucleotidase / UDP-sugar diphosphatase: A284_10540.
* Biotin <=> Biotinyl-5'-AMP. ATP + Biotin <=> Diphosphate + Biotinyl-5'-AMP (R01074, EC 6.3.4.15). Catalysed by BirA family transcriptional regulator, biotin operon repressor / biotin---[acetyl-CoA-carboxylase] ligase: A284_06390.
* Biotinyl-5'-AMP <=> Holo-[carboxylase]. Biotinyl-5'-AMP + Apo-[carboxylase] <=> AMP + Holo-[carboxylase] (R05145, EC 6.3.4.15). Catalysed by BirA family transcriptional regulator, biotin operon repressor / biotin---[acetyl-CoA-carboxylase] ligase: A284_06390.
* Urea <=> HCO3-. Urea + 2 H2O <=> HCO3- + 2 Ammonia (R13420, EC 3.5.1.5). Catalysed by urease subunit alpha: ureC (A284_03105); urease subunit beta: ureB (A284_03110); urease subunit gamma: ureA (A284_03115).
* Maltose <=> D-Glucose. Maltose + H2O <=> 2 D-Glucose (R00028, EC 3.2.1.20). Catalysed by alpha-glucosidase: A284_06180.
* Tetrahydrobiopterin <=> 7,8-Dihydrobiopterin. Tetrahydrobiopterin + NADP+ <=> 7,8-Dihydrobiopterin + NADPH + H+ (R11765, EC 1.5.1.3). Catalysed by dihydrofolate reductase: A284_06510.
* Reduced FMN <=> FMN. Reduced FMN + NADP+ <=> FMN + NADPH + H+ (R05706, EC 1.5.1.38). Catalysed by FMN reductase (NADPH): A284_11220.
* L-Ribulose 5-phosphate <=> L-Ribulose. ATP + L-Ribulose <=> ADP + L-Ribulose 5-phosphate (R02439, EC 2.7.1.16). Catalysed by L-ribulokinase: A284_02815, A284_10555.
* Molybdoenzyme molybdenum cofactor <=> Guanylyl molybdenum cofactor. Molybdoenzyme molybdenum cofactor + GTP <=> Guanylyl molybdenum cofactor + Diphosphate (R11581, EC 2.7.7.77). Catalysed by molybdenum cofactor guanylyltransferase: mobA (A284_03225).
* 5-Oxoproline <=> L-Glutamate. ATP + 5-Oxoproline + 2 H2O <=> ADP + Orthophosphate + L-Glutamate (R00251, EC 3.5.2.9). Catalysed by 5-oxoprolinase (ATP-hydrolysing) subunit A: A284_05715.
* Propanoate <=> Propanoyl-CoA. ATP + Propanoate + CoA <=> AMP + Diphosphate + Propanoyl-CoA (R00925, EC 6.2.1.1). Catalysed by acetyl-CoA synthetase: A284_01405, A284_05115.
* Propanoate <=> Propanoyl phosphate. ATP + Propanoate <=> ADP + Propanoyl phosphate (R01353, EC 2.7.2.1). Catalysed by acetate kinase: A284_05240.
* D-Tagatose 6-phosphate <=> D-Tagatose 1,6-bisphosphate. D-Tagatose 6-phosphate + ATP <=> D-Tagatose 1,6-bisphosphate + ADP (R03236, EC 2.7.1.11, 2.7.1.144). Catalysed by 6-phosphofructokinase 1: A284_05300; tagatose 6-phosphate kinase: A284_03515.
* D-Tagatose 1,6-bisphosphate <=> D-Glyceraldehyde 3-phosphate. D-Tagatose 1,6-bisphosphate <=> Glycerone phosphate + D-Glyceraldehyde 3-phosphate (R01069, EC 4.1.2.40). Catalysed by tagatose 1,6-diphosphate aldolase: A284_03520.
* D-Tagatose 6-phosphate <=> D-Tagatose 1,6-bisphosphate. CTP + D-Tagatose 6-phosphate <=> CDP + D-Tagatose 1,6-bisphosphate (R03237, EC 2.7.1.11). Catalysed by 6-phosphofructokinase 1: A284_05300.
* D-Tagatose 6-phosphate <=> D-Tagatose 1,6-bisphosphate. UTP + D-Tagatose 6-phosphate <=> UDP + D-Tagatose 1,6-bisphosphate (R03238, EC 2.7.1.11). Catalysed by 6-phosphofructokinase 1: A284_05300.
* D-Tagatose 6-phosphate <=> D-Tagatose 1,6-bisphosphate. ITP + D-Tagatose 6-phosphate <=> IDP + D-Tagatose 1,6-bisphosphate (R03239, EC 2.7.1.11). Catalysed by 6-phosphofructokinase 1: A284_05300.
* myo-Inositol 4-phosphate <=> myo-Inositol. myo-Inositol 4-phosphate + H2O <=> myo-Inositol + Orthophosphate (R01186, EC 3.1.3.25). Catalysed by myo-inositol-1(or 4)-monophosphatase: A284_02990, A284_08295.
* Glycerone <=> Glycerone phosphate. Phosphoenolpyruvate + Glycerone <=> Pyruvate + Glycerone phosphate (R01012, EC 2.7.1.121). Catalysed by phosphoenolpyruvate---glycerone phosphotransferase subunit DhaK: A284_10080; phosphoenolpyruvate---glycerone phosphotransferase subunit DhaL: A284_10075; phosphoenolpyruvate---glycerone phosphotransferase subunit DhaM: A284_10070.
* 4-Aminobutyraldehyde <=> 4-Aminobutanoate. 4-Aminobutyraldehyde + NADP+ + H2O <=> 4-Aminobutanoate + NADPH + H+ (R01986, EC 1.2.1.3). Catalysed by aldehyde dehydrogenase (NAD+): A284_01890, A284_03855.
* 4-Aminobutyraldehyde <=> 4-Aminobutanoate. 4-Aminobutyraldehyde + NAD+ + H2O <=> 4-Aminobutanoate + NADH + H+ (R02549, EC 1.2.1.3). Catalysed by aldehyde dehydrogenase (NAD+): A284_01890, A284_03855.
* Putrescine <=> N-Acetylputrescine. Acetyl-CoA + Putrescine <=> CoA + N-Acetylputrescine (R01154, EC 2.3.1.57). Catalysed by diamine N-acetyltransferase: A284_10950.
* L-Glutamate 5-semialdehyde <=> L-Glutamate. L-Glutamate 5-semialdehyde + NAD+ + H2O <=> L-Glutamate + NADH + H+ (R00245, EC 1.2.1.88). Catalysed by 1-pyrroline-5-carboxylate dehydrogenase: A284_01700.
